# Inositol phosphate metabolism - Staphylococcus aureus subsp. aureus LGA251 (MRSA)
KEGG pathway suf00562
Organism: Staphylococcus aureus subsp. aureus LGA251 (MRSA) (Prokaryotes > Bacteria > Bacilli > Staphylococcus)
The steps and any description are KEGG's general ones. This genome's genes are matched to them by orthology.
Class: Metabolism > Carbohydrate metabolism

## Reactions
- 1D-myo-Inositol 3-phosphate => myo-Inositol. 1D-myo-Inositol 3-phosphate + H2O <=> myo-Inositol + Orthophosphate (R01187, EC 3.1.3.25). Catalysed by myo-inositol-1(or 4)-monophosphatase: SARLGA251_10200, SARLGA251_20940.
- 1-Phosphatidyl-D-myo-inositol => Inositol 1-phosphate. 1-Phosphatidyl-D-myo-inositol + H2O <=> Inositol 1-phosphate + 1,2-Diacyl-sn-glycerol (R03332, EC 3.1.4.3, 4.6.1.13). Catalysed by phospholipase C: hlb (SARLGA251_18220); 1-phosphatidylinositol phosphodiesterase: plc (SARLGA251_00750).
- Inositol 1-phosphate => myo-Inositol. Inositol 1-phosphate + H2O <=> myo-Inositol + Orthophosphate (R01185, EC 3.1.3.25). Catalysed by myo-inositol-1(or 4)-monophosphatase: SARLGA251_10200, SARLGA251_20940.
- Glycerone phosphate => D-Glyceraldehyde 3-phosphate. D-Glyceraldehyde 3-phosphate <=> Glycerone phosphate (R01015, EC 5.3.1.1). Catalysed by triosephosphate isomerase (TIM): tpiA (SARLGA251_07080).
- myo-Inositol 4-phosphate => myo-Inositol. myo-Inositol 4-phosphate + H2O <=> myo-Inositol + Orthophosphate (R01186, EC 3.1.3.25). Catalysed by myo-inositol-1(or 4)-monophosphatase: SARLGA251_10200, SARLGA251_20940.
